Organism: Homo sapiens
Category: Metabolite Pathway / Metabolic

## Description
A triglyceride (TG, triacylglycerol, TAG, or triacylglyceride) is an ester derived from glycerol and three fatty acids. Triglycerides are the main constituents of body fat in humans and other animals, as well as vegetable fat. They are also present in the blood to enable the bidirectional transference of adipose fat and blood glucose from the liver, and are a major component of human skin oils. (Wikipedia) De novo biosynthesis of triglycerides is also known as the phosphatidic acid pathway, and it is mainly associated with the liver and adipose tissue. All membrane-localized enzymes are coloured dark green in the image. First, dihydroxyacetone phosphate (or glycerone phosphate) from glycolysis is used by the cytosolic enzyme glycerol-3-phosphate dehydrogenase [NAD(+)] to synthesize sn-glycerol 3-phosphate. Second, the mitochondrial outer membrane enzyme glycerol-3-phosphate acyltransferase esterifies an acyl-group to the sn-1 position of sn-glycerol 3-phosphate to form 1-acyl-sn-glycerol 3-phosphate (lysophosphatidic acid or LPA). The next three steps are localized to the endoplasmic reticulum membrane. The enzyme 1-acyl-sn-glycerol-3-phosphate acyltransferase converts LPA into phosphatidic acid (1,2-diacyl-sn-glycerol 3-phosphate) by esterifying an acyl-group to the sn-2 position of the glycerol backbone. Next, magnesium-dependent phosphatidate phosphatase catalyzes the conversion of phosphatidic acid into diacylglycerol. Last, the enzyme diacylglycerol O-acyltransferase synthesizes triacylglycerol from diacylglycerol and a fatty acyl-CoA.

## Reactions
1. NADH + Dihydroxyacetone phosphate + Hydrogen Ion => NAD + Glycerol 3-phosphate; catalysed by Glycerol-3-phosphate dehydrogenase [NAD(+)], cytoplasmic (GPD1)
2. Docosanoyl-CoA + Glycerol 3-phosphate => Coenzyme A + LPA(22:0/0:0); catalysed by Glycerol-3-phosphate acyltransferase 1, mitochondrial (GPAM)
3. Palmityl-CoA + LPA(22:0/0:0) => Coenzyme A + PA(22:0/16:0); catalysed by 1-acyl-sn-glycerol-3-phosphate acyltransferase alpha (AGPAT1)
4. Water + PA(22:0/16:0) => DG(22:0/16:0/0:0) + Phosphate; catalysed by Phosphatidate phosphatase LPIN1 (LPIN1)
5. DG(22:0/16:0/0:0) + Gondoyl-CoA => Coenzyme A + TG(22:0/16:0/20:1(11Z)); catalysed by Diacylglycerol O-acyltransferase 1 (DGAT1)

## Linked pathways
Glycolysis via Dihydroxyacetone phosphate

## Proteins
Glycerol-3-phosphate acyltransferase 1, mitochondrial (GPAM, Q9HCL2); Glycerol-3-phosphate dehydrogenase [NAD(+)], cytoplasmic (GPD1, P21695); 1-acyl-sn-glycerol-3-phosphate acyltransferase alpha (AGPAT1, Q99943); Diacylglycerol O-acyltransferase 1 (DGAT1, O75907); Phosphatidate phosphatase LPIN1 (LPIN1, Q14693)

## Metabolites
Coenzyme A; DG(22:0/16:0/0:0); Dihydroxyacetone phosphate; Docosanoyl-CoA; Glycerol 3-phosphate; Gondoyl-CoA; Hydrogen Ion; LPA(22:0/0:0); NAD; NADH; PA(22:0/16:0); Palmityl-CoA; Phosphate; TG(22:0/16:0/20:1(11Z)); Water

## References
PMID 18238778, PMID 21873652, PMID 16214399, PMID 8944226, PMID 24549054, PMID 7772607, PMID 14702039, PMID 17974005

Pathway: De Novo Triacylglycerol Biosynthesis TG(22:0/16:0/20:1(11Z)) (SMP0019528, PW020403)